LPlantarum (Anna-cell/mimeco): arsenate detoxification I
Organism: an organism or community that the file does not name
3 reactions and 21 genes.

1. ATP phosphohydrolase (protein-secreting), EC 7.1.2.2, 3.6.3.14
   H2O + ATP → Phosphate + H+ + ADP  (cytosol)
   Genes: (WP_003641441.1 and WP_003641443.1) or WP_003641002.1 or WP_003641003.1 or WP_003641775.1 or WP_003641894.1 or WP_003641921.1 or WP_003643214.1 or WP_003646029.1

2. phosphate-transporting ATPase, EC 3.6.3.27, 3.A.1.7.-, 7.3.2.1
   H2O [cytosol] + ATP [cytosol] + Phosphate [extracellular space] → 2 Phosphate [cytosol] + H+ [cytosol] + ADP [cytosol]
   Genes: WP_003641002.1 or WP_003641003.1 or WP_003641894.1 or WP_003643974.1 or WP_013356075.1

3. ATP phosphohydrolase (ferric-ion-transporting), EC 3.6.3.30, 7.2.2.e
   H2O [cytosol] + ATP [cytosol] + fe3 [extracellular space] → Phosphate [cytosol] + H+ [cytosol] + fe3 [cytosol] + ADP [cytosol]
   Genes: WP_003642350.1 or WP_003642452.1 or WP_003642971.1 or WP_003643601.1 or WP_013355989.1 or WP_013356075.1 or WP_016511596.1 or WP_022638287.1 or WP_022638340.1 or WP_022638459.1 or WP_062689377.1